Cardiolipin Biosynthesis CL(18:0/18:4(6Z,9Z,12Z,15Z)/20:4(5Z,8Z,11Z,14Z)/20:2(11Z,14Z)) (SMP0650825)

Organism: Rattus norvegicus
Category: Metabolite Pathway / Metabolic

Summary
Cardiolipin (CL) is an important component of the inner mitochondrial membrane where it constitutes about 20% of the total lipid composition. It is essential for the optimal function of numerous enzymes that are involved in mitochondrial energy metabolism (Wikipedia). Cardiolipin biosynthesis occurs mainly in the mitochondria, but there also exists an alternative synthesis route for CDP-diacylglycerol that takes place in the endoplasmic reticulum. This second route may supplement this pathway. All membrane-localized enzymes are coloured dark green in the image. First, dihydroxyacetone phosphate (or glycerone phosphate) from glycolysis is used by the cytosolic enzyme glycerol-3-phosphate dehydrogenase [NAD(+)] to synthesize sn-glycerol 3-phosphate. Second, the mitochondrial outer membrane enzyme glycerol-3-phosphate acyltransferase esterifies an acyl-group to the sn-1 position of sn-glycerol 3-phosphate to form 1-acyl-sn-glycerol 3-phosphate (lysophosphatidic acid or LPA). Third, the enzyme 1-acyl-sn-glycerol-3-phosphate acyltransferase converts LPA into phosphatidic acid (PA or 1,2-diacyl-sn-glycerol 3-phosphate) by esterifying an acyl-group to the sn-2 position of the glycerol backbone. PA is then transferred to the inner mitochondrial membrane to continue cardiolipin synthesis. Fourth, magnesium-dependent phosphatidate cytidylyltransferase catalyzes the conversion of PA into CDP-diacylglycerol. Fifth, CDP-diacylglycerol--glycerol-3-phosphate 3-phosphatidyltransferase synthesizes phosphatidylglycerophosphate (PGP). Sixth, phosphatidylglycerophosphatase and protein-tyrosine phosphatase dephosphorylates PGP to form phosphatidylglycerol (PG). Last, cardiolipin synthase catalyzes the synthesis of cardiolipin by transferring a phosphatidyl group from a second CDP-diacylglycerol to PG. It requires a divalent metal cation cofactor.

References
PMID 15057822, PMID 22673903, PMID 15489334, PMID 15632090